One subsystem of AGORA2 Klebsiella pneumoniae ATCC BAA 1705, a genome-scale metabolic model of Klebsiella pneumoniae ATCC BAA 1705, version 2.01: 10 reactions and 4 genes.
Reactions are grouped by the subsystem they have in other AGORA2 strains.

1. 2-fluorobenzoate,NADH:oxygen oxidoreductase (1,2-hydroxylating)
   2-Fluorobenzoate + H+ + NADH + O2 => 2-Fluorocyclohexadiene-cis,cis-1,2-diol-1-carboxylate + NAD+  (cytoplasm)
   Genes: WP_004151769.1

2. 2-fluorobenzoate,NADH:oxygen oxidoreductase (1,2-hydroxylating)
   2-Fluorobenzoate + H+ + NADH + O2 => 6-Fluorocyclohexadiene-cis,cis-1,2-diol-1-carboxylate + NAD+  (cytoplasm)
   Genes: WP_004151769.1

3. 3-fluorobenzoate,NADH:oxygen oxidoreductase (1,2-hydroxylating)
   3-Fluorobenzoate + H+ + NADH + O2 => 3-Fluorocyclohexadiene-cis,cis-1,2-diol-1-carboxylate + NAD+  (cytoplasm)
   Genes: WP_004151769.1

4. 3-fluorocyclohexadiene-cis,cis-1,2-diol-1-carboxylate:NAD+oxidoreductase (decarboxylating)
   3-Fluorocyclohexadiene-cis,cis-1,2-diol-1-carboxylate + NAD+ => 3-Fluorocatechol + CO2 + NADH  (cytoplasm)
   Genes: WP_002893888.1

5. 3-fluorocatechol:oxygen 1,2-oxidoreductase
   3-Fluorocatechol + O2 <=> 2-Fluoro-cis,cis-muconate + 2 H+  (cytoplasm)
   Genes: WP_002906469.1 or KPBAA1705_RS19885

6. 3-fluorobenzoate,NADH:oxygen oxidoreductase (1,2-hydroxylating)
   3-Fluorobenzoate + H+ + NADH + O2 => 5-Fluorocyclohexadiene-cis,cis-1,2-diol-1-carboxylate + NAD+  (cytoplasm)
   Genes: WP_004151769.1

7. 5-Fluorocyclohexadiene-cis,cis-1,2-diol-1-carboxylate:NAD+oxidoreductase (decarboxylating)
   5-Fluorocyclohexadiene-cis,cis-1,2-diol-1-carboxylate + NAD+ <=> 4-Fluorocatechol + CO2 + NADH  (cytoplasm)
   Genes: WP_002893888.1

8. 4-fluorocyclohexadiene-cis,cis-1,2-diol-1-carboxylate:NAD+oxidoreductase (decarboxylating)
   4-Fluorocyclohexadiene-cis,cis-1,2-diol-1-carboxylate + NAD+ <=> 4-Fluorocatechol + CO2 + NADH  (cytoplasm)
   Genes: WP_002893888.1

9. 4-fluorocatechol:oxygen 1,2-oxidoreductase
   4-Fluorocatechol + O2 <=> 3-Fluoro-cis,cis-muconate + 2 H+  (cytoplasm)
   Genes: KPBAA1705_RS19885 or WP_002906469.1

10. 4-fluorobenzoate,NADH:oxygen oxidoreductase (1,2-hydroxylating)
   4-Fluorobenzoate + H+ + NADH + O2 => 4-Fluorocyclohexadiene-cis,cis-1,2-diol-1-carboxylate + NAD+  (cytoplasm)
   Genes: WP_004151769.1

Subsystem: Fluorobenzoate degradation